Fatty acid synthesis in an organism or community that the file does not name
Subsystem of 397_or_mb1_mdr_rdr_dp_mb2_lib_bz_fix (JorgeAEP/JorgeEspejel_MasterThesis), a genome-scale metabolic model of an organism or community that the file does not name. It holds 3 reactions and 2 genes.
The model file names no subsystems; reactions are grouped by the subsystem or pathway that their identifiers have in BiGG, VMH, KEGG or MetaCyc, so a group may be only a fragment of its pathway.

reaction | equation | compartment | EC | gene rule | PMID
KAS13: B-ketoacyl synthetase (octadecanoate) | Acetyl-CoA + 23 H+ + 8 Malonyl CoA + 16 NADPH → 8 CO2 + 9 CoA + 7 H2O + 16 NADP+ + Octadecanoate (n-C18:0) | cytosol | 2.3.1.41 | NHOLFE_00275 and NHOLFE_01866 | -
KAS17: B-ketoacyl synthetase (n-C18:1) | Acetyl-CoA + 22 H+ + 8 Malonyl CoA + 15 NADPH → 8 CO2 + 9 CoA + 7 H2O + 15 NADP+ + Octadecenoate (n-C18:1) | cytosol | - | NHOLFE_00275 and NHOLFE_01866 | -
KAS7: B-ketoacyl synthetase (n-C16:1) | Acetyl-CoA + 19 H+ + 7 Malonyl CoA + 13 NADPH → 7 CO2 + 8 CoA + 6 H2O + Hexadecenoate (n-C16:1) + 13 NADP+ | cytosol | - | NHOLFE_00275 and NHOLFE_01866 | -